Pathway: Ubiquinone and other terpenoid-quinone biosynthesis - Pseudomonas syringae pv. syringae B728a
KEGG pathway psb00130
Organism: Pseudomonas syringae pv. syringae B728a (Prokaryotes > Bacteria > other Gammaproteobacteria > Pseudomonas)
Genes are placed on KEGG's reference pathway by orthology. The organism may not use every step.
Class: Metabolism > Metabolism of cofactors and vitamins

Ubiquinone (UQ), also called coenzyme Q, and plastoquinone (PQ) are electron carriers in oxidative phosphorylation and photosynthesis, respectively. The quinoid nucleus of ubiquinone is derived from the shikimate pathway; 4-hydroxybenzoate is directly formed from chorismate in bacteria, while it can be formed from either chorismate or tyrosine in yeast. The following biosynthesis of terpenoid moiety involves reactions of prenylation, decarboxylation, and three hydroxylations alternating with three methylations. The order of these reactions are somewhat different between bacteria and yeast. Phylloquinone (vitamin K1), menaquinone (vitamin K2), and tocopherol (vitamin E) are fat-soluble vitamins. Phylloquinone is a compound present in all photosynthetic plants serving as a cofactor for photosystem I-mediated electron transport. Menaquinone is an obligatory component of the electron-transfer pathway in bacteria.

## Ubiquinone biosynthesis, prokaryotes, chorismate (+ polyprenyl-PP) => ubiquinol (module M00117, complete in this genome)
(1) Chorismate <=> 4-Hydroxybenzoate. 4-Hydroxybenzoate + Pyruvate <=> Chorismate (R01302, EC 4.1.3.40). Catalysed by chorismate lyase: Psyr_5030.
(2) 4-Hydroxybenzoate + all-trans-Polyprenyl diphosphate => 4-Hydroxy-3-polyprenylbenzoate. all-trans-Polyprenyl diphosphate + 4-Hydroxybenzoate <=> 4-Hydroxy-3-polyprenylbenzoate + Diphosphate (R05000, EC 2.5.1.39). Catalysed by 4-hydroxybenzoate polyprenyltransferase: Psyr_5031.
(3) 4-Hydroxy-3-polyprenylbenzoate => 2-Polyprenylphenol. 2-Polyprenylphenol + CO2 <=> 4-Hydroxy-3-polyprenylbenzoate (R04985, EC 4.1.1.98). Catalysed by 4-hydroxy-3-polyprenylbenzoate decarboxylase: Psyr_0302; flavin prenyltransferase: Psyr_0631.
(4) 2-Polyprenylphenol => 2-Polyprenyl-6-hydroxyphenol. 2-Polyprenylphenol + NADPH + H+ + Oxygen <=> 2-Polyprenyl-6-hydroxyphenol + NADP+ + H2O (R08768, EC 1.14.13.240). Catalysed by 2-polyprenylphenol 6-hydroxylase: Psyr_0323.
(5) 2-Polyprenyl-6-hydroxyphenol => 2-Polyprenyl-6-methoxyphenol. 2-Polyprenyl-6-hydroxyphenol + S-Adenosyl-L-methionine <=> 2-Polyprenyl-6-methoxyphenol + S-Adenosyl-L-homocysteine (R08769, EC 2.1.1.222). Catalysed by 2-polyprenyl-6-hydroxyphenyl methylase / 3-demethylubiquinone-9 3-methyltransferase: Psyr_3650.
(6) 2-Polyprenyl-6-methoxyphenol => 2-Methoxy-6-all-trans-polyprenyl-1,4-benzoquinol. 2-Polyprenyl-6-methoxyphenol + Oxygen <=> 2-Methoxy-6-all-trans-polyprenyl-1,4-benzoquinol + H2O (R12658, EC 1.14.13.-). Catalysed by 2-octaprenyl-6-methoxyphenol hydroxylase: Psyr_0322.
(7) 2-Methoxy-6-all-trans-polyprenyl-1,4-benzoquinol => 5-Methoxy-2-methyl-3-(all-trans-polyprenyl)benzene-1,4-diol. S-Adenosyl-L-methionine + 2-Methoxy-6-all-trans-polyprenyl-1,4-benzoquinol <=> S-Adenosyl-L-homocysteine + 5-Methoxy-2-methyl-3-(all-trans-polyprenyl)benzene-1,4-diol (R09737, EC 2.1.1.201). Catalysed by demethylmenaquinone methyltransferase / 2-methoxy-6-polyprenyl-1,4-benzoquinol methylase: Psyr_0389.
(8) 5-Methoxy-2-methyl-3-(all-trans-polyprenyl)benzene-1,4-diol => 3-Demethylubiquinol. 5-Methoxy-2-methyl-3-(all-trans-polyprenyl)benzene-1,4-diol + Reduced acceptor + Oxygen <=> 3-Demethylubiquinol + Acceptor + H2O (R12067, EC 1.14.99.60). Catalysed by 3-demethoxyubiquinol 3-hydroxylase: Psyr_4574.
(9) 3-Demethylubiquinol => Ubiquinol. S-Adenosyl-L-methionine + 3-Demethylubiquinol <=> S-Adenosyl-L-homocysteine + Ubiquinol (R12657, EC 2.1.1.64). Catalysed by 2-polyprenyl-6-hydroxyphenyl methylase / 3-demethylubiquinone-9 3-methyltransferase: Psyr_3650.

## Further reactions
  1,4-Dihydroxy-2-naphthoyl-CoA => 1,4-Dihydroxy-2-naphthoate. 1,4-Dihydroxy-2-naphthoyl-CoA + H2O <=> 1,4-Dihydroxy-2-naphthoate + CoA (R07262, EC 3.1.2.28). Catalysed by 1,4-dihydroxy-2-naphthoyl-CoA hydrolase: Psyr_2025.
  Demethylmenaquinol => Menaquinol. Demethylmenaquinol + S-Adenosyl-L-methionine <=> Menaquinol + S-Adenosyl-L-homocysteine (R09736, EC 2.1.1.163). Catalysed by demethylmenaquinone methyltransferase / 2-methoxy-6-polyprenyl-1,4-benzoquinol methylase: Psyr_0389.
  Phylloquinone => Phylloquinol. Phylloquinone + NADH + H+ <=> Phylloquinol + NAD+ (R03816, EC 1.6.5.2). Catalysed by NAD(P)H dehydrogenase (quinone): Psyr_0122, Psyr_3662, Psyr_3797; NAD(P)H dehydrogenase (quinone): Psyr_3703; NAD(P)H dehydrogenase (quinone): Psyr_2311.
  Links 2-Polyprenyl-3-methyl-6-methoxy-1,4-benzoquinone and 2-Polyprenyl-3-methyl-5-hydroxy-6-methoxy-1,4-benzoquinone. 2-Polyprenyl-3-methyl-6-methoxy-1,4-benzoquinone + Reduced acceptor + Oxygen <=> 2-Polyprenyl-3-methyl-5-hydroxy-6-methoxy-1,4-benzoquinone + Acceptor + H2O (R08775, EC 1.14.13.-). Catalysed by 3-demethoxyubiquinol 3-hydroxylase: Psyr_4574.
  Menaquinone => Menaquinol. Menaquinone + H+ + NADH <=> Menaquinol + NAD+ (R02964, EC 1.6.5.2). Catalysed by NAD(P)H dehydrogenase (quinone): Psyr_0122, Psyr_3662, Psyr_3797; NAD(P)H dehydrogenase (quinone): Psyr_3703; NAD(P)H dehydrogenase (quinone): Psyr_2311.
  3-(4-Hydroxyphenyl)pyruvate => Homogentisate. 3-(4-Hydroxyphenyl)pyruvate + Oxygen <=> Homogentisate + CO2 (R02521, EC 1.13.11.27). Catalysed by 4-hydroxyphenylpyruvate dioxygenase: Psyr_3330.
  4-Hydroxybenzoyl-CoA => 4-Hydroxybenzoate. 4-Hydroxybenzoyl-CoA + H2O <=> 4-Hydroxybenzoate + CoA (R01301, EC 3.1.2.23). Catalysed by 4-hydroxybenzoyl-CoA thioesterase: Psyr_1411.
  2-Polyprenyl-6-methoxyphenol + Oxygen <=> 2-Polyprenyl-6-methoxy-1,4-benzoquinone + H2O (R08773, EC 1.14.13.-). Catalysed by 2-octaprenyl-6-methoxyphenol hydroxylase: Psyr_0322.
  2-Polyprenyl-6-methoxy-1,4-benzoquinone + S-Adenosyl-L-methionine <=> 2-Polyprenyl-3-methyl-6-methoxy-1,4-benzoquinone + S-Adenosyl-L-homocysteine (R08774). Catalysed by demethylmenaquinone methyltransferase / 2-methoxy-6-polyprenyl-1,4-benzoquinol methylase: Psyr_0389.

## Modules complete in this genome
  Ubiquinone biosynthesis, prokaryotes, chorismate (+ polyprenyl-PP) => ubiquinol (M00117)
